One subsystem of blankName (saracardoso/Metabolic_Models), a genome-scale metabolic model of Homo sapiens: 38 reactions and 12 genes.

- FAD + heneicosanoyl-CoA -> (2E)-heneicosenoyl-CoA + FADH2 in the mitochondria. MAR03170 (EC 1.3.8.7, 1.3.8.8, 1.3.8.9, 1.3.99.-), encoded by ACADVL or ACADL or ACADM or ACAD9.
- (2E)-heneicosenoyl-CoA + H2O -> 3-hydroxyheneicosanoyl-CoA in the mitochondria. MAR03171 (EC 4.2.1.17), encoded by HADHA and EHHADH and ECHS1.
- 3-hydroxyheneicosanoyl-CoA + NAD+ -> 3-oxoheneicosanoyl-CoA + H+ + NADH in the mitochondria. MAR03172 (EC 1.1.1.35, 1.1.1.211), encoded by HSD17B10 and HADHA and HADH.
- 3-oxoheneicosanoyl-CoA + CoA -> acetyl-CoA + nonadecanoyl-CoA in the mitochondria. MAR03173 (EC 2.3.1.16, 1.1.1.211), encoded by HADHA and HADHB and ACAA2.
- FAD + nonadecanoyl-CoA -> (2E)-nonadecenoyl-CoA + FADH2 in the mitochondria. MAR03174 (EC 1.3.8.7, 1.3.8.8, 1.3.8.9, 1.3.99.-), encoded by ACADVL or ACADL or ACADM or ACAD9.
- (2E)-nonadecenoyl-CoA + H2O -> 3-hydroxynonadecanoyl-CoA in the mitochondria. MAR03175 (EC 4.2.1.17), encoded by HADHA and EHHADH and ECHS1.
- 3-hydroxynonadecanoyl-CoA + NAD+ -> 3-oxononadecanoyl-CoA + H+ + NADH in the mitochondria. MAR03176 (EC 1.1.1.35, 1.1.1.211), encoded by HSD17B10 and HADHA and HADH.
- 3-oxononadecanoyl-CoA + CoA -> acetyl-CoA + heptadecanoyl-CoA in the mitochondria. MAR03177 (EC 2.3.1.16, 1.1.1.211), encoded by HADHA and HADHB and ACAA2.
- FAD + heptadecanoyl-CoA -> (2E)-heptadecenoyl-CoA + FADH2 in the mitochondria. MAR03178 (EC 1.3.8.7, 1.3.8.8, 1.3.8.9, 1.3.99.-), encoded by ACADVL or ACADL or ACADM or ACAD9.
- (2E)-heptadecenoyl-CoA + H2O -> 3-hydroxyheptadecanoyl-CoA in the mitochondria. MAR03179 (EC 4.2.1.17), encoded by HADHA and EHHADH and ECHS1.
- 3-hydroxyheptadecanoyl-CoA + NAD+ -> 3-oxoheptadecanoyl-CoA + H+ + NADH in the mitochondria. MAR03180 (EC 1.1.1.35, 1.1.1.211), encoded by HSD17B10 and HADHA and HADH.
- 3-oxoheptadecanoyl-CoA + CoA -> acetyl-CoA + pentadecanoyl-CoA in the mitochondria. MAR03181 (EC 2.3.1.16, 1.1.1.211), encoded by HADHA and HADHB and ACAA2.
- FAD + pentadecanoyl-CoA -> (2E)-pentadecenoyl-CoA + FADH2 in the mitochondria. MAR03182 (EC 1.3.8.7, 1.3.8.8, 1.3.8.9, 1.3.99.-), encoded by ACADVL or ACADL or ACADM or ACAD9.
- (2E)-pentadecenoyl-CoA + H2O -> 3-hydroxypentadecanoyl-CoA in the mitochondria. MAR03183 (EC 4.2.1.17), encoded by HADHA and EHHADH and ECHS1.
- 3-hydroxypentadecanoyl-CoA + NAD+ -> 3-oxopentadecanoyl-CoA + H+ + NADH in the mitochondria. MAR03184 (EC 1.1.1.35, 1.1.1.211), encoded by HSD17B10 and HADHA and HADH.
- 3-oxopentadecanoyl-CoA + CoA -> acetyl-CoA + tridecanoyl-CoA in the mitochondria. MAR03185 (EC 2.3.1.16, 1.1.1.211), encoded by HADHA and HADHB and ACAA2.
- FAD + tridecanoyl-CoA -> (2E)-tridecenoyl-CoA + FADH2 in the mitochondria. MAR03186 (EC 1.3.8.7, 1.3.8.8, 1.3.8.9, 1.3.99.-), encoded by ACADVL or ACADL or ACADM or ACAD9.
- (2E)-tridecenoyl-CoA + H2O -> 3-hydroxytridecanoyl-CoA in the mitochondria. MAR03187 (EC 4.2.1.17), encoded by HADHA and EHHADH and ECHS1.
- 3-hydroxytridecanoyl-CoA + NAD+ -> 3-oxotridecanoyl-CoA + H+ + NADH in the mitochondria. MAR03188 (EC 1.1.1.35, 1.1.1.211), encoded by HSD17B10 and HADHA and HADH.
- 3-oxotridecanoyl-CoA + CoA -> acetyl-CoA + undecanoyl-CoA in the mitochondria. MAR03189 (EC 2.3.1.16, 1.1.1.211), encoded by HADHA and HADHB and ACAA2.
- FAD + undecanoyl-CoA -> (2E)-undecenoyl-CoA + FADH2 in the mitochondria. MAR03190 (EC 1.3.8.7, 1.3.99.-), encoded by ACADM or ACAD9.
- (2E)-undecenoyl-CoA + H2O -> 3-hydroxyundecanoyl-CoA in the mitochondria. MAR03191 (EC 4.2.1.17), encoded by HADHA and EHHADH and ECHS1.
- 3-hydroxyundecanoyl-CoA + NAD+ -> 3-oxoundecanoyl-CoA + H+ + NADH in the mitochondria. MAR03192 (EC 1.1.1.35, 1.1.1.211), encoded by HSD17B10 and HADHA and HADH.
- 3-oxoundecanoyl-CoA + CoA -> acetyl-CoA + nonanoyl-CoA in the mitochondria. MAR03193 (EC 2.3.1.16, 1.1.1.211), encoded by HADHA and HADHB and ACAA2.
- FAD + nonanoyl-CoA -> (2E)-nonenoyl-CoA + FADH2 in the mitochondria. MAR03194 (EC 1.3.8.7, 1.3.99.-), encoded by ACADM or ACAD9.
- (2E)-nonenoyl-CoA + H2O -> 3-hydroxynonanoyl-CoA in the mitochondria. MAR03195 (EC 4.2.1.17), encoded by HADHA and EHHADH and ECHS1.
- 3-hydroxynonanoyl-CoA + NAD+ -> 3-oxononanoyl-CoA + H+ + NADH in the mitochondria. MAR03196 (EC 1.1.1.35, 1.1.1.211), encoded by HSD17B10 and HADHA and HADH.
- 3-oxononanoyl-CoA + CoA -> acetyl-CoA + heptanoyl-CoA in the mitochondria. MAR03197 (EC 2.3.1.16, 1.1.1.211), encoded by HADHA and HADHB and ACAA2.
- FAD + heptanoyl-CoA -> (2E)-heptenoyl-CoA + FADH2 in the mitochondria. MAR03198 (EC 1.3.8.7, 1.3.99.-), encoded by ACADM or ACAD9.
- (2E)-heptenoyl-CoA + H2O -> 3-hydroxyheptanoyl-CoA in the mitochondria. MAR03199 (EC 4.2.1.17), encoded by HADHA and EHHADH and ECHS1.
- 3-hydroxyheptanoyl-CoA + NAD+ -> 3-oxoheptanoyl-CoA + H+ + NADH in the mitochondria. MAR03200 (EC 1.1.1.35, 1.1.1.211), encoded by HSD17B10 and HADHA and HADH.
- 3-oxoheptanoyl-CoA + CoA -> acetyl-CoA + pentanoyl-CoA in the mitochondria. MAR03201 (EC 2.3.1.16, 1.1.1.211), encoded by HADHA and HADHB and ACAA2.
- FAD + pentanoyl-CoA -> (2E)-pentenoyl-CoA + FADH2 in the mitochondria. MAR03202 (EC 1.3.8.5), encoded by ACADSB.
- (2E)-pentenoyl-CoA + H2O -> 3-hydroxypentanoyl-CoA in the mitochondria. MAR03203 (EC 4.2.1.17), encoded by HADHA and EHHADH and ECHS1.
- 3-hydroxypentanoyl-CoA + NAD+ -> 3-oxopentanoyl-CoA + H+ + NADH in the mitochondria. MAR03204 (EC 1.1.1.35, 1.1.1.211), encoded by HSD17B10 and HADHA and HADH.
- 3-oxopentanoyl-CoA + CoA -> acetyl-CoA + propanoyl-CoA in the mitochondria. MAR03205 (EC 2.3.1.16, 1.1.1.211), encoded by HADHA and HADHB and ACAA2.
- (10Z)-heptadecenoyl-CoA + 7 CoA + 6 FAD + 7 H2O + 7 NAD+ -> 7 acetyl-CoA + 6 FADH2 + 7 H+ + 7 NADH + propanoyl-CoA in the mitochondria. MAR03396, no gene assigned. Closed in the default model.
- 9-heptadecenoyl-CoA + 7 CoA + 6 FAD + 7 H2O + 7 NAD+ -> 7 acetyl-CoA + 6 FADH2 + 7 H+ + 7 NADH + propanoyl-CoA in the mitochondria. MAR03397, no gene assigned. Closed in the default model.

Subsystem: Beta oxidation of odd-chain fatty acids (mitochondrial)